One subsystem of AGORA2 Escherichia coli KTE85, a genome-scale metabolic model of Escherichia coli KTE85, version 2.01: 1134 reactions (part 5 of 6).

- ATP [cytosol] + H2O [cytosol] + 3-(n-Morpholino)Propanesulfonic Acid [periplasm] → ADP [cytosol] + H+ [cytosol] + 3-(n-Morpholino)Propanesulfonic Acid [cytosol] + phosphate [cytosol]. MOPS transport via ABC system, periplasmatic, no gene assigned.
- Menaquinone 7 [cytosol] → Menaquinone 7 [periplasm]. Menaquinone 7 secretion, periplasmatic, no gene assigned.
- Menaquinone 7 [extracellular space] ⇌ Menaquinone 7 [periplasm]. Menaquinone 7 diffusion extracellular to periplasm, no gene assigned.
- Morphine 3-Glucuronide [extracellular space] ⇌ Morphine 3-Glucuronide [periplasm]. Morphine 3-Glucuronide diffusion extracellular to periplasm, no gene assigned.
- H+ [periplasm] + Morphine 3-Glucuronide [periplasm] → H+ [cytosol] + Morphine 3-Glucuronide [cytosol]. Glucuronate transport in via proton symport Morphine 3-Glucuronide, periplasmatic, no gene assigned.
- Morphine 6-Glucuronide [extracellular space] ⇌ Morphine 6-Glucuronide [periplasm]. Morphine 6-Glucuronide diffusion extracellular to periplasm, no gene assigned.
- H+ [periplasm] + Morphine 6-Glucuronide [periplasm] → H+ [cytosol] + Morphine 6-Glucuronide [cytosol]. Glucuronate transport in via proton symport Morphine 6-Glucuronide, periplasmatic, no gene assigned.
- Morphine [cytosol] → Morphine [periplasm]. beta-glucuronidase reaction product export Morphine, periplasmatic, no gene assigned.
- Morphine [extracellular space] ⇌ Morphine [periplasm]. Morphine diffusion extracellular to periplasm, no gene assigned.
- methanesulfonate [extracellular space] ⇌ methanesulfonate [periplasm]. methanesulfonate diffusion extracellular to periplasm, no gene assigned.
- ATP [cytosol] + H2O [cytosol] + methanesulfonate [periplasm] → ADP [cytosol] + H+ [cytosol] + methanesulfonate [cytosol] + phosphate [cytosol]. methanesulfonate transport via ABC system (periplasm), periplasmatic, no gene assigned.
- 5-Methyltetrahydrofolate [cytosol] → 5-Methyltetrahydrofolate [periplasm]. Transport of Thf, Extracellular , periplasmatic, no gene assigned.
- Metronidazole Beta-D-Glucuronide [extracellular space] ⇌ Metronidazole Beta-D-Glucuronide [periplasm]. Metronidazole Beta-D-Glucuronide diffusion extracellular to periplasm, no gene assigned.
- H+ [periplasm] + Metronidazole Beta-D-Glucuronide [periplasm] → H+ [cytosol] + Metronidazole Beta-D-Glucuronide [cytosol]. Glucuronate transport in via proton symport Metronidazole Beta-D-Glucuronide, periplasmatic, no gene assigned.
- Metronidazole [cytosol] → Metronidazole [periplasm]. beta-glucuronidase reaction product export Metronidazole, periplasmatic, no gene assigned.
- Metronidazole [extracellular space] ⇌ Metronidazole [periplasm]. Metronidazole diffusion extracellular to periplasm, no gene assigned.
- Sodium [extracellular space] ⇌ Sodium [periplasm]. Sodium diffusion extracellular to periplasm, no gene assigned.
- H+ [cytosol] + Nicotinate [cytosol] ⇌ H+ [periplasm] + Nicotinate [periplasm]. Nicotinic acid transport by proton symport reversible, periplasmatic, no gene assigned.
- Nicotinate [extracellular space] ⇌ Nicotinate [periplasm]. Nicotinate diffusion extracellular to periplasm, no gene assigned.
- H+ [periplasm] + Sodium [cytosol] ⇌ H+ [cytosol] + Sodium [periplasm]. Sodium Proton Antiporter (H:Na Is 1:1), periplasmatic, no gene assigned.
- H+ [cytosol] + Nicotinamide [cytosol] ⇌ H+ [periplasm] + Nicotinamide [periplasm]. Nicotinamide transport by proton symport reversible, periplasmatic, no gene assigned.
- Nicotinamide [extracellular space] ⇌ Nicotinamide [periplasm]. Nicotinamide diffusion extracellular to periplasm, no gene assigned.
- Ammonium [periplasm] ⇌ Ammonium [cytosol]. Transport of Ammonium ion, periplasmatic, no gene assigned.
- Ammonium [extracellular space] ⇌ Ammonium [periplasm]. Ammonium diffusion extracellular to periplasm, no gene assigned.
- NMN [extracellular space] ⇌ NMN [periplasm]. NMN diffusion extracellular to periplasm, no gene assigned.
- NMN [periplasm] → NMN [cytosol]. NMN permease, periplasmatic, no gene assigned.
- Nitrite [extracellular space] ⇌ Nitrite [periplasm]. Nitrite diffusion extracellular to periplasm, no gene assigned.
- H+ [periplasm] + Nitrite [periplasm] → H+ [cytosol] + Nitrite [cytosol]. nitrite transport in via proton symport, irreversible, periplasmatic, no gene assigned.
- Nitrite [cytosol] + Nitrate [periplasm] → Nitrite [periplasm] + Nitrate [cytosol]. nitrate transport in via nitrite antiport, periplasmatic, no gene assigned.
- Nitrate [extracellular space] ⇌ Nitrate [periplasm]. Nitrate diffusion extracellular to periplasm, no gene assigned.
- ATP [cytosol] + H2O [cytosol] + Nitrate [periplasm] → ADP [cytosol] + H+ [cytosol] + Nitrate [cytosol] + phosphate [cytosol]. nitrate transport via ABC system, periplasmatic (EC 3.6.3.26), no gene assigned.
- H+ [periplasm] + Nitrate [periplasm] → H+ [cytosol] + Nitrate [cytosol]. nitrate transport in via proton symport, periplasmatic, no gene assigned.
- Nisoldipine (M5) Glucuronide [extracellular space] ⇌ Nisoldipine (M5) Glucuronide [periplasm]. Nisoldipine (M5) Glucuronide diffusion extracellular to periplasm, no gene assigned.
- H+ [periplasm] + Nisoldipine (M5) Glucuronide [periplasm] → H+ [cytosol] + Nisoldipine (M5) Glucuronide [cytosol]. Glucuronate transport in via proton symport Nisoldipine (M5) Glucuronide, periplasmatic, no gene assigned.
- Nisoldipine (M5) [cytosol] → Nisoldipine (M5) [periplasm]. beta-glucuronidase reaction product export Nisoldipine (M5), periplasmatic, no gene assigned.
- Nisoldipine (M5) [extracellular space] ⇌ Nisoldipine (M5) [periplasm]. Nisoldipine (M5) diffusion extracellular to periplasm, no gene assigned.
- Norverapamil Glucuronide [extracellular space] ⇌ Norverapamil Glucuronide [periplasm]. Norverapamil Glucuronide diffusion extracellular to periplasm, no gene assigned.
- H+ [periplasm] + Norverapamil Glucuronide [periplasm] → H+ [cytosol] + Norverapamil Glucuronide [cytosol]. Glucuronate transport in via proton symport Norverapamil Glucuronide, periplasmatic, no gene assigned.
- Norverapamil [extracellular space] ⇌ Norverapamil [periplasm]. Norverapamil diffusion extracellular to periplasm, no gene assigned.
- N-Hydroxylated Phenacetin Glucuronide [extracellular space] ⇌ N-Hydroxylated Phenacetin Glucuronide [periplasm]. N-Hydroxylated Phenacetin Glucuronide diffusion extracellular to periplasm, no gene assigned.
- N-Hydroxylated Phenacetin Glucuronide [periplasm] + H+ [periplasm] → N-Hydroxylated Phenacetin Glucuronide [cytosol] + H+ [cytosol]. Glucuronate transport in via proton symport N-Hydroxylated Phenacetin Glucuronide, periplasmatic, no gene assigned.
- N-Hydroxylated Phenacetin [cytosol] → N-Hydroxylated Phenacetin [periplasm]. beta-glucuronidase reaction product export N-Hydroxylated Phenacetin, periplasmatic, no gene assigned.
- N-Hydroxylated Phenacetin [extracellular space] ⇌ N-Hydroxylated Phenacetin [periplasm]. N-Hydroxylated Phenacetin diffusion extracellular to periplasm, no gene assigned.
- O2 [periplasm] → O2 [cytosol]. O2 transport in via diffusion, periplasmatic, no gene assigned.
- O2 [extracellular space] ⇌ O2 [periplasm]. O2 diffusion extracellular to periplasm, no gene assigned.
- octadecanoate (n-C18:0) [extracellular space] ⇌ octadecanoate (n-C18:0) [periplasm]. octadecanoate (n-C18:0) diffusion extracellular to periplasm, no gene assigned.
- H+ [periplasm] + octadecanoate (n-C18:0) [periplasm] → H+ [cytosol] + octadecanoate (n-C18:0) [cytosol]. Octadecanoate transport via proton symport, periplasmatic, no gene assigned.
- O-Desmethylepigalantamine Glucuronide [extracellular space] ⇌ O-Desmethylepigalantamine Glucuronide [periplasm]. O-Desmethylepigalantamine Glucuronide diffusion extracellular to periplasm, no gene assigned.
- H+ [periplasm] + O-Desmethylepigalantamine Glucuronide [periplasm] → H+ [cytosol] + O-Desmethylepigalantamine Glucuronide [cytosol]. Glucuronate transport in via proton symport O-Desmethylepigalantamine Glucuronide, periplasmatic, no gene assigned.
- O-Desmethylepigalantamine [cytosol] → O-Desmethylepigalantamine [periplasm]. beta-glucuronidase reaction product export O-Desmethylepigalantamine, periplasmatic, no gene assigned.
- O-Desmethylepigalantamine [extracellular space] ⇌ O-Desmethylepigalantamine [periplasm]. O-Desmethylepigalantamine diffusion extracellular to periplasm, no gene assigned.
- O-Desmethylgalantamine Glucuronide [extracellular space] ⇌ O-Desmethylgalantamine Glucuronide [periplasm]. O-Desmethylgalantamine Glucuronide diffusion extracellular to periplasm, no gene assigned.
- H+ [periplasm] + O-Desmethylgalantamine Glucuronide [periplasm] → H+ [cytosol] + O-Desmethylgalantamine Glucuronide [cytosol]. Glucuronate transport in via proton symport O-Desmethylgalantamine Glucuronide, periplasmatic, no gene assigned.
- O-Desmethylgalantamine [cytosol] → O-Desmethylgalantamine [periplasm]. beta-glucuronidase reaction product export O-Desmethylgalantamine, periplasmatic, no gene assigned.
- O-Desmethylgalantamine [extracellular space] ⇌ O-Desmethylgalantamine [periplasm]. O-Desmethylgalantamine diffusion extracellular to periplasm, no gene assigned.
- Etravarine Monohydroxylated Glucuronide (M7) [extracellular space] ⇌ Etravarine Monohydroxylated Glucuronide (M7) [periplasm]. Etravarine Monohydroxylated Glucuronide (M7) diffusion extracellular to periplasm, no gene assigned.
- H+ [periplasm] + Etravarine Monohydroxylated Glucuronide (M7) [periplasm] → H+ [cytosol] + Etravarine Monohydroxylated Glucuronide (M7) [cytosol]. Glucuronate transport in via proton symport Etravarine Monohydroxylated Glucuronide (M7), periplasmatic, no gene assigned.
- Etravarine Monohydroxylated (M1, M2, M3) [cytosol] → Etravarine Monohydroxylated (M1, M2, M3) [periplasm]. beta-glucuronidase reaction product export Etravarine Monohydroxylated (M1  M2  M3), periplasmatic, no gene assigned.
- Etravarine Monohydroxylated (M1, M2, M3) [extracellular space] ⇌ Etravarine Monohydroxylated (M1, M2, M3) [periplasm]. Etravarine Monohydroxylated (M1, M2, M3) diffusion extracellular to periplasm, no gene assigned.
- Phenobarbital O-Glucuronide [extracellular space] ⇌ Phenobarbital O-Glucuronide [periplasm]. Phenobarbital O-Glucuronide diffusion extracellular to periplasm, no gene assigned.
- H+ [periplasm] + Phenobarbital O-Glucuronide [periplasm] → H+ [cytosol] + Phenobarbital O-Glucuronide [cytosol]. Glucuronate transport in via proton symport Phenobarbital O-Glucuronide, periplasmatic, no gene assigned.
- P-Hydroxyphenobarbital [cytosol] → P-Hydroxyphenobarbital [periplasm]. beta-glucuronidase reaction product export P-Hydroxyphenobarbital, periplasmatic, no gene assigned.
- P-Hydroxyphenobarbital [extracellular space] ⇌ P-Hydroxyphenobarbital [periplasm]. P-Hydroxyphenobarbital diffusion extracellular to periplasm, no gene assigned.
- oxalate(2-) [cytosol] → oxalate(2-) [periplasm]. Oxalate secretion by diffusion, periplasmatic, no gene assigned.
- oxalate(2-) [extracellular space] ⇌ oxalate(2-) [periplasm]. oxalate(2-) diffusion extracellular to periplasm, no gene assigned.
- phenylacetate [extracellular space] ⇌ phenylacetate [periplasm]. phenylacetate diffusion extracellular to periplasm, no gene assigned.
- H+ [periplasm] + phenylacetate [periplasm] ⇌ H+ [cytosol] + phenylacetate [cytosol]. phenylacetate transport in via proton symporter, periplasmatic, no gene assigned.
- Lead [extracellular space] ⇌ Lead [periplasm]. Lead diffusion extracellular to periplasm, no gene assigned.
- ATP [cytosol] + H2O [cytosol] + Lead [cytosol] → ADP [cytosol] + H+ [cytosol] + Lead [periplasm] + phosphate [cytosol]. Lead (Pb+2) ABC transporter, periplasmatic, no gene assigned.
- p-Cresol [extracellular space] ⇌ p-Cresol [periplasm]. p-Cresol diffusion extracellular to periplasm, no gene assigned.
- H+ [periplasm] + p-Cresol [periplasm] ⇌ H+ [cytosol] + p-Cresol [cytosol]. p-cresol transport via proton symport, periplasmatic, no gene assigned.
- Protoheme [extracellular space] ⇌ Protoheme [periplasm]. Protoheme diffusion extracellular to periplasm, no gene assigned.
- ATP [cytosol] + H2O [cytosol] + Protoheme [periplasm] → ADP [cytosol] + H+ [cytosol] + Protoheme [cytosol] + phosphate [cytosol]. Heme transport via ABC system, periplasmatic, no gene assigned.
- L-phenylalanine [extracellular space] ⇌ L-phenylalanine [periplasm]. L-phenylalanine diffusion extracellular to periplasm, no gene assigned.
- H+ [periplasm] + L-phenylalanine [periplasm] → H+ [cytosol] + L-phenylalanine [cytosol]. L-phenylalanine transport via proton symport, periplasmatic, no gene assigned.
- L-phenylalanine [periplasm] ⇌ L-phenylalanine [cytosol]. Transport of L-Phenylalanine  via Diffusion, periplasmatic, no gene assigned.
- 3-(3-Hydroxyphenyl)Propionate Glucuronide [extracellular space] ⇌ 3-(3-Hydroxyphenyl)Propionate Glucuronide [periplasm]. 3-(3-Hydroxyphenyl)Propionate Glucuronide diffusion extracellular to periplasm, no gene assigned.
- H+ [periplasm] + 3-(3-Hydroxyphenyl)Propionate Glucuronide [periplasm] → H+ [cytosol] + 3-(3-Hydroxyphenyl)Propionate Glucuronide [cytosol]. Glucuronate transport in via proton symport 3-(3-Hydroxyphenyl)Propionate Glucuronide, periplasmatic, no gene assigned.
- p-hydroxyphenylpropionic acid [cytosol] → p-hydroxyphenylpropionic acid [periplasm]. beta-glucuronidase reaction product export 3-(3-hydroxyphenyl)propionate, periplasmatic, no gene assigned.
- p-hydroxyphenylpropionic acid [extracellular space] ⇌ p-hydroxyphenylpropionic acid [periplasm]. p-hydroxyphenylpropionic acid diffusion extracellular to periplasm, no gene assigned.
- Phenacetin Glucuronide [extracellular space] ⇌ Phenacetin Glucuronide [periplasm]. Phenacetin Glucuronide diffusion extracellular to periplasm, no gene assigned.
- H+ [periplasm] + Phenacetin Glucuronide [periplasm] → H+ [cytosol] + Phenacetin Glucuronide [cytosol]. Glucuronate transport in via proton symport Phenacetin Glucuronide, periplasmatic, no gene assigned.
- Pimelate [extracellular space] ⇌ Pimelate [periplasm]. Pimelate diffusion extracellular to periplasm, no gene assigned.
- Pimelate [periplasm] ⇌ Pimelate [cytosol]. pimelate transport via diffusion, reversible, periplasmatic, no gene assigned.
- ATP [cytosol] + H2O [cytosol] + phosphate [periplasm] → ADP [cytosol] + H+ [cytosol] + 2 phosphate [cytosol]. phosphate transport via ABC system, periplasmatic, no gene assigned.
- H+ [periplasm] + phosphate [periplasm] → H+ [cytosol] + phosphate [cytosol]. PIt6b irreversible, periplasmatic, no gene assigned.
- 3 Sodium [periplasm] + phosphate [periplasm] → 3 Sodium [cytosol] + phosphate [cytosol]. PIt7ir, periplasmatic, no gene assigned.
- phosphate [extracellular space] ⇌ phosphate [periplasm]. hydrogenphosphate diffusion extracellular to periplasm, no gene assigned.
- (R)-Pantothenate [extracellular space] ⇌ (R)-Pantothenate [periplasm]. (R)-Pantothenate diffusion extracellular to periplasm, no gene assigned.
- Sodium [periplasm] + (R)-Pantothenate [periplasm] → Sodium [cytosol] + (R)-Pantothenate [cytosol]. Pantothenate sodium symporter, periplasmatic, no gene assigned.
- H+ [cytosol] + Propionate [cytosol] ⇌ H+ [periplasm] + Propionate [periplasm]. Propionate transport via proton symport reversible, periplasmatic, no gene assigned.
- Propionate [extracellular space] ⇌ Propionate [periplasm]. propionate diffusion extracellular to periplasm, no gene assigned.
- Diphosphate [cytosol] → Diphosphate [periplasm]. Diphosphate exporter, periplasmatic, no gene assigned.
- Diphosphate [extracellular space] ⇌ Diphosphate [periplasm]. Diphosphate diffusion extracellular to periplasm, no gene assigned.
- Phenylpropanoate [extracellular space] ⇌ Phenylpropanoate [periplasm]. Phenylpropanoate diffusion extracellular to periplasm, no gene assigned.
- H+ [periplasm] + Phenylpropanoate [periplasm] ⇌ H+ [cytosol] + Phenylpropanoate [cytosol]. 3-phenylpropionate transport via proton symport, reversible, periplasmatic, no gene assigned.
- Probenecid Acyl Beta-D-Glucuronide [extracellular space] ⇌ Probenecid Acyl Beta-D-Glucuronide [periplasm]. Probenecid Acyl Beta-D-Glucuronide diffusion extracellular to periplasm, no gene assigned.
- H+ [periplasm] + Probenecid Acyl Beta-D-Glucuronide [periplasm] → H+ [cytosol] + Probenecid Acyl Beta-D-Glucuronide [cytosol]. Glucuronate transport in via proton symport Probenecid Acyl Beta-D-Glucuronide, periplasmatic, no gene assigned.
- Probenecid [cytosol] → Probenecid [periplasm]. beta-glucuronidase reaction product export Probenecid, periplasmatic, no gene assigned.
- Probenecid [extracellular space] ⇌ Probenecid [periplasm]. Probenecid diffusion extracellular to periplasm, no gene assigned.
- Prontosil Glucuronide [extracellular space] ⇌ Prontosil Glucuronide [periplasm]. Prontosil Glucuronide diffusion extracellular to periplasm, no gene assigned.
- H+ [periplasm] + Prontosil Glucuronide [periplasm] → H+ [cytosol] + Prontosil Glucuronide [cytosol]. Glucuronate transport in via proton symport Prontosil Glucuronide, periplasmatic, no gene assigned.
- Prontosil [cytosol] → Prontosil [periplasm]. beta-glucuronidase reaction product export Prontosil, periplasmatic, no gene assigned.
- Prontosil [extracellular space] ⇌ Prontosil [periplasm]. Prontosil diffusion extracellular to periplasm, no gene assigned.
- Propranolol Glucuronide [extracellular space] ⇌ Propranolol Glucuronide [periplasm]. Propranolol Glucuronide diffusion extracellular to periplasm, no gene assigned.
- H+ [periplasm] + Propranolol Glucuronide [periplasm] → H+ [cytosol] + Propranolol Glucuronide [cytosol]. Glucuronate transport in via proton symport Propranolol Glucuronide, periplasmatic, no gene assigned.
- Propranolol [cytosol] → Propranolol [periplasm]. beta-glucuronidase reaction product export Propranolol, periplasmatic, no gene assigned.
- Propranolol [extracellular space] ⇌ Propranolol [periplasm]. Propranolol diffusion extracellular to periplasm, no gene assigned.
- L-proline [extracellular space] ⇌ L-proline [periplasm]. L-proline diffusion extracellular to periplasm, no gene assigned.
- L-proline [periplasm] ⇌ L-proline [cytosol]. Transport of Proline via Pat4, periplasmatic, no gene assigned.
- ATP [cytosol] + H2O [cytosol] + L-proline [periplasm] → ADP [cytosol] + H+ [cytosol] + phosphate [cytosol] + L-proline [cytosol]. L-proline transport via ABC system, periplasmatic, no gene assigned.
- H+ [periplasm] + L-proline [periplasm] → H+ [cytosol] + L-proline [cytosol]. L proline transport in via proton symport, periplasmatic, no gene assigned.
- Sodium [periplasm] + L-proline [periplasm] → Sodium [cytosol] + L-proline [cytosol]. Na+/Proline-L Symporter, periplasmatic, no gene assigned.
- Paroxetine Mii Glucuronide [extracellular space] ⇌ Paroxetine Mii Glucuronide [periplasm]. Paroxetine Mii Glucuronide diffusion extracellular to periplasm, no gene assigned.
- H+ [periplasm] + Paroxetine Mii Glucuronide [periplasm] → H+ [cytosol] + Paroxetine Mii Glucuronide [cytosol]. Glucuronate transport in via proton symport Paroxetine Mii Glucuronide, periplasmatic, no gene assigned.
- Paroxetine Mii [cytosol] → Paroxetine Mii [periplasm]. beta-glucuronidase reaction product export Paroxetine Mii, periplasmatic, no gene assigned.
- Paroxetine Mii [extracellular space] ⇌ Paroxetine Mii [periplasm]. Paroxetine Mii diffusion extracellular to periplasm, no gene assigned.
- Paroxetine Mi Glucuronide [extracellular space] ⇌ Paroxetine Mi Glucuronide [periplasm]. Paroxetine Mi Glucuronide diffusion extracellular to periplasm, no gene assigned.
- H+ [periplasm] + Paroxetine Mi Glucuronide [periplasm] → H+ [cytosol] + Paroxetine Mi Glucuronide [cytosol]. Glucuronate transport in via proton symport Paroxetine Mi Glucuronide, periplasmatic, no gene assigned.
- Paroxetine Mi [cytosol] → Paroxetine Mi [periplasm]. beta-glucuronidase reaction product export Paroxetine Mi, periplasmatic, no gene assigned.
- Paroxetine Mi [extracellular space] ⇌ Paroxetine Mi [periplasm]. Paroxetine Mi diffusion extracellular to periplasm, no gene assigned.
- pitavastatin-glucuronide [extracellular space] ⇌ pitavastatin-glucuronide [periplasm]. pitavastatin-glucuronide diffusion extracellular to periplasm, no gene assigned.
- H+ [periplasm] + pitavastatin-glucuronide [periplasm] → H+ [cytosol] + pitavastatin-glucuronide [cytosol]. Glucuronate transport in via proton symport pitavastatin-glucuronide, periplasmatic, no gene assigned.
- pitavastatin [cytosol] → pitavastatin [periplasm]. beta-glucuronidase reaction product export pitavastatin, periplasmatic, no gene assigned.
- pitavastatin [extracellular space] ⇌ pitavastatin [periplasm]. pitavastatin diffusion extracellular to periplasm, no gene assigned.
- pravastatin glucuronide [extracellular space] ⇌ pravastatin glucuronide [periplasm]. pravastatin glucuronide diffusion extracellular to periplasm, no gene assigned.
- H+ [periplasm] + pravastatin glucuronide [periplasm] → H+ [cytosol] + pravastatin glucuronide [cytosol]. Glucuronate transport in via proton symport pravastatin glucuronide, periplasmatic, no gene assigned.
- pravastatin [cytosol] → pravastatin [periplasm]. beta-glucuronidase reaction product export pravastatin, periplasmatic, no gene assigned.
- pravastatin [extracellular space] ⇌ pravastatin [periplasm]. pravastatin diffusion extracellular to periplasm, no gene assigned.
- Pyridoxamine [extracellular space] ⇌ Pyridoxamine [periplasm]. Pyridoxamine diffusion extracellular to periplasm, no gene assigned.
- ATP [cytosol] + H2O [cytosol] + Pyridoxamine [periplasm] → ADP [cytosol] + H+ [cytosol] + phosphate [cytosol] + Pyridoxamine [cytosol]. Pyridoxamine transport via ECF transporter, periplasmatic, no gene assigned.
- Pyridoxine [extracellular space] ⇌ Pyridoxine [periplasm]. Pyridoxine diffusion extracellular to periplasm, no gene assigned.
- ATP [cytosol] + H2O [cytosol] + Pyridoxine [periplasm] → ADP [cytosol] + H+ [cytosol] + phosphate [cytosol] + Pyridoxine [cytosol]. Pyridoxine transport via ECF transporter, periplasmatic, no gene assigned.
- Pyridoxal [extracellular space] ⇌ Pyridoxal [periplasm]. Pyridoxal diffusion extracellular to periplasm, no gene assigned.
- ATP [cytosol] + H2O [cytosol] + Pyridoxal [periplasm] → ADP [cytosol] + H+ [cytosol] + phosphate [cytosol] + Pyridoxal [cytosol]. Pyridoxal transport via ECF transporter, periplasmatic, no gene assigned.
- Lactam N-Glucuronide Of R406 [extracellular space] ⇌ Lactam N-Glucuronide Of R406 [periplasm]. Lactam N-Glucuronide Of R406 diffusion extracellular to periplasm, no gene assigned.
- H+ [periplasm] + Lactam N-Glucuronide Of R406 [periplasm] → H+ [cytosol] + Lactam N-Glucuronide Of R406 [cytosol]. Glucuronate transport in via proton symport Lactam N-Glucuronide Of R406, periplasmatic, no gene assigned.
- R406 [cytosol] → R406 [periplasm]. beta-glucuronidase reaction product export R406, periplasmatic, no gene assigned.
- R406 [extracellular space] ⇌ R406 [periplasm]. R406 diffusion extracellular to periplasm, no gene assigned.
- Glucuronide R529 [extracellular space] ⇌ Glucuronide R529 [periplasm]. Glucuronide R529 diffusion extracellular to periplasm, no gene assigned.
- H+ [periplasm] + Glucuronide R529 [periplasm] → H+ [cytosol] + Glucuronide R529 [cytosol]. Glucuronate transport in via proton symport Glucuronide R529, periplasmatic, no gene assigned.
- R529 [cytosol] → R529 [periplasm]. beta-glucuronidase reaction product export R529, periplasmatic, no gene assigned.
- R529 [extracellular space] ⇌ R529 [periplasm]. R529 diffusion extracellular to periplasm, no gene assigned.
- R788 (Fostamatinib) [extracellular space] ⇌ R788 (Fostamatinib) [periplasm]. R788 (Fostamatinib) diffusion extracellular to periplasm, no gene assigned.
- regorafenib-N-ß-glucuronide [extracellular space] ⇌ regorafenib-N-ß-glucuronide [periplasm]. regorafenib-N-?î?Ö-glucuronide diffusion extracellular to periplasm, no gene assigned.
- H+ [periplasm] + regorafenib-N-ß-glucuronide [periplasm] → H+ [cytosol] + regorafenib-N-ß-glucuronide [cytosol]. Glucuronate transport in via proton symport regorafenib-glucuronide, periplasmatic, no gene assigned.
- Regorafenib [cytosol] → Regorafenib [periplasm]. beta-glucuronidase reaction product export regorafenib, periplasmatic, no gene assigned.
- Regorafenib [extracellular space] ⇌ Regorafenib [periplasm]. Regorafenib diffusion extracellular to periplasm, no gene assigned.
- Repaglinide Acyl-Beta-D-Glucuronide [extracellular space] ⇌ Repaglinide Acyl-Beta-D-Glucuronide [periplasm]. Repaglinide Acyl-Beta-D-Glucuronide diffusion extracellular to periplasm, no gene assigned.
- H+ [periplasm] + Repaglinide Acyl-Beta-D-Glucuronide [periplasm] → H+ [cytosol] + Repaglinide Acyl-Beta-D-Glucuronide [cytosol]. Glucuronate transport in via proton symport Repaglinide Acyl-Beta-D-Glucuronide, periplasmatic, no gene assigned.
- Repaglinide [cytosol] → Repaglinide [periplasm]. beta-glucuronidase reaction product export Repaglinide, periplasmatic, no gene assigned.
- Repaglinide [extracellular space] ⇌ Repaglinide [periplasm]. Repaglinide diffusion extracellular to periplasm, no gene assigned.
- Riboflavin [extracellular space] ⇌ Riboflavin [periplasm]. Riboflavin diffusion extracellular to periplasm, no gene assigned.
- H+ [periplasm] + Riboflavin [periplasm] ⇌ H+ [cytosol] + Riboflavin [cytosol]. riboflavin transport in via proton symport reversible, periplasmatic, no gene assigned.
- D-ribose [extracellular space] ⇌ D-ribose [periplasm]. D-ribose diffusion extracellular to periplasm, no gene assigned.
- ATP [cytosol] + H2O [cytosol] + D-ribose [periplasm] → ADP [cytosol] + H+ [cytosol] + phosphate [cytosol] + D-ribose [cytosol]. D-ribose transport via ABC system, periplasmatic (EC 3.6.3.17), no gene assigned.
- ATP [cytosol] + H2O [cytosol] + D-ribose [cytosol] → ADP [cytosol] + H+ [cytosol] + phosphate [cytosol] + D-ribose [periplasm]. D-ribose transport out via ABC system, periplasmatic, no gene assigned.
- L-Rhamnose [extracellular space] ⇌ L-Rhamnose [periplasm]. L-Rhamnose diffusion extracellular to periplasm, no gene assigned.
- H+ [periplasm] + L-Rhamnose [periplasm] ⇌ H+ [cytosol] + L-Rhamnose [cytosol]. L-rhamnose transport via proton symport, periplasmatic, no gene assigned.
- SKF 104557 Carbamyl Glucuronide [extracellular space] ⇌ SKF 104557 Carbamyl Glucuronide [periplasm]. SKF 104557 Carbamyl Glucuronide diffusion extracellular to periplasm, no gene assigned.
- H+ [periplasm] + SKF 104557 Carbamyl Glucuronide [periplasm] → H+ [cytosol] + SKF 104557 Carbamyl Glucuronide [cytosol]. Glucuronate transport in via proton symport SKF 104557 Carbamyl Glucuronide, periplasmatic, no gene assigned.
- SKF 104557 (N-Despropyl Ropinirole) [cytosol] → SKF 104557 (N-Despropyl Ropinirole) [periplasm]. beta-glucuronidase reaction product export SKF 104557  (N-Despropyl Ropinirole), periplasmatic, no gene assigned.
- SKF 104557 (N-Despropyl Ropinirole) [extracellular space] ⇌ SKF 104557 (N-Despropyl Ropinirole) [periplasm]. SKF 104557  (N-Despropyl Ropinirole) diffusion extracellular to periplasm, no gene assigned.
- SKF 96990 Glucuronide [extracellular space] ⇌ SKF 96990 Glucuronide [periplasm]. SKF 96990 Glucuronide diffusion extracellular to periplasm, no gene assigned.
- H+ [periplasm] + SKF 96990 Glucuronide [periplasm] → H+ [cytosol] + SKF 96990 Glucuronide [cytosol]. Glucuronate transport in via proton symport SKF 96990 Glucuronide, periplasmatic, no gene assigned.
- SKF 96990 [cytosol] → SKF 96990 [periplasm]. beta-glucuronidase reaction product export SKF 96990, periplasmatic, no gene assigned.
- SKF 96990 [extracellular space] ⇌ SKF 96990 [periplasm]. SKF 96990 diffusion extracellular to periplasm, no gene assigned.
- SKF 89124 Glucuronide [extracellular space] ⇌ SKF 89124 Glucuronide [periplasm]. SKF 89124 Glucuronide diffusion extracellular to periplasm, no gene assigned.
- H+ [periplasm] + SKF 89124 Glucuronide [periplasm] → H+ [cytosol] + SKF 89124 Glucuronide [cytosol]. Glucuronate transport in via proton symport SKF 89124 Glucuronide, periplasmatic, no gene assigned.
- Hydroxy Ropinirole [cytosol] → Hydroxy Ropinirole [periplasm]. beta-glucuronidase reaction product export Hydroxy Ropinirole, periplasmatic, no gene assigned.
- Hydroxy Ropinirole [extracellular space] ⇌ Hydroxy Ropinirole [periplasm]. Hydroxy Ropinirole diffusion extracellular to periplasm, no gene assigned.
- rosuvastatin-glucuronide [extracellular space] ⇌ rosuvastatin-glucuronide [periplasm]. rosuvastatin-glucuronide diffusion extracellular to periplasm, no gene assigned.
- H+ [periplasm] + rosuvastatin-glucuronide [periplasm] → H+ [cytosol] + rosuvastatin-glucuronide [cytosol]. Glucuronate transport in via proton symport rosuvastatin-glucuronide, periplasmatic, no gene assigned.
- rosuvastatin [cytosol] → rosuvastatin [periplasm]. beta-glucuronidase reaction product export rosuvastatin, periplasmatic, no gene assigned.
- rosuvastatin [extracellular space] ⇌ rosuvastatin [periplasm]. rosuvastatin diffusion extracellular to periplasm, no gene assigned.
- R-6-Hydroxywarfarin Glucuronate [extracellular space] ⇌ R-6-Hydroxywarfarin Glucuronate [periplasm]. R-6-Hydroxywarfarin Glucuronate diffusion extracellular to periplasm, no gene assigned.
- R-6-Hydroxywarfarin Glucuronate [periplasm] + H+ [periplasm] → R-6-Hydroxywarfarin Glucuronate [cytosol] + H+ [cytosol]. Glucuronate transport in via proton symport R-6-Hydroxywarfarin Glucuronate, periplasmatic, no gene assigned.
- R-6-Hydroxywarfarin [cytosol] → R-6-Hydroxywarfarin [periplasm]. beta-glucuronidase reaction product export R-6-Hydroxywarfarin, periplasmatic, no gene assigned.
- R-6-Hydroxywarfarin [extracellular space] ⇌ R-6-Hydroxywarfarin [periplasm]. R-6-Hydroxywarfarin diffusion extracellular to periplasm, no gene assigned.
- R-7-Hydroxy Warfarin Glucuronate [extracellular space] ⇌ R-7-Hydroxy Warfarin Glucuronate [periplasm]. R-7-Hydroxy Warfarin Glucuronate diffusion extracellular to periplasm, no gene assigned.
- R-7-Hydroxy Warfarin Glucuronate [periplasm] + H+ [periplasm] → R-7-Hydroxy Warfarin Glucuronate [cytosol] + H+ [cytosol]. Glucuronate transport in via proton symport R-7-Hydroxy Warfarin Glucuronate, periplasmatic, no gene assigned.
- R-7-Hydroxywarfarin [cytosol] → R-7-Hydroxywarfarin [periplasm]. beta-glucuronidase reaction product export R-7-Hydroxywarfarin, periplasmatic, no gene assigned.
- R-7-Hydroxywarfarin [extracellular space] ⇌ R-7-Hydroxywarfarin [periplasm]. R-7-Hydroxywarfarin diffusion extracellular to periplasm, no gene assigned.
- R-8-Hydroxywarfarin Glucuronate [extracellular space] ⇌ R-8-Hydroxywarfarin Glucuronate [periplasm]. R-8-Hydroxywarfarin Glucuronate diffusion extracellular to periplasm, no gene assigned.
- R-8-Hydroxywarfarin Glucuronate [periplasm] + H+ [periplasm] → R-8-Hydroxywarfarin Glucuronate [cytosol] + H+ [cytosol]. Glucuronate transport in via proton symport R-8-Hydroxywarfarin Glucuronate, periplasmatic, no gene assigned.
- R-8-Hydroxywarfarin [cytosol] → R-8-Hydroxywarfarin [periplasm]. beta-glucuronidase reaction product export R-8-Hydroxywarfarin, periplasmatic, no gene assigned.
- R-8-Hydroxywarfarin [extracellular space] ⇌ R-8-Hydroxywarfarin [periplasm]. R-8-Hydroxywarfarin diffusion extracellular to periplasm, no gene assigned.
- Salicin [extracellular space] ⇌ Salicin [periplasm]. Salicin diffusion extracellular to periplasm, no gene assigned.
- Phosphoenolpyruvate [cytosol] + Salicin [periplasm] → Pyruvate [cytosol] + Salicin 6-phosphate [cytosol]. salicin transport via PEP:Pyr PTS, periplasmatic, no gene assigned.
- D-glucitol [extracellular space] ⇌ D-glucitol [periplasm]. D-glucitol diffusion extracellular to periplasm, no gene assigned.
- Phosphoenolpyruvate [cytosol] + D-glucitol [periplasm] → Pyruvate [cytosol] + D-Sorbitol 6-phosphate [cytosol]. D sorbitol transport via PEPPyr PTS, periplasmatic, no gene assigned.
- Sb-611855 (Intermediate Of M3) [cytosol] → Sb-611855 (Intermediate Of M3) [periplasm]. beta-glucuronidase reaction product export Sb-611855 (Intermediate Of M3), periplasmatic, no gene assigned.
- Sb-611855 (Intermediate Of M3) [extracellular space] ⇌ Sb-611855 (Intermediate Of M3) [periplasm]. Sb-611855 (Intermediate Of M3) diffusion extracellular to periplasm, no gene assigned.
- Sb_Y (Intermediate Of M4) [cytosol] → Sb_Y (Intermediate Of M4) [periplasm]. beta-glucuronidase reaction product export Sb_Y (Intermediate Of M4), periplasmatic, no gene assigned.
- Sb_Y (Intermediate Of M4) [extracellular space] ⇌ Sb_Y (Intermediate Of M4) [periplasm]. Sb_Y (Intermediate Of M4) diffusion extracellular to periplasm, no gene assigned.
- SCH 488128 [extracellular space] ⇌ SCH 488128 [periplasm]. SCH 488128 diffusion extracellular to periplasm, no gene assigned.
- H+ [periplasm] + SCH 488128 [periplasm] → H+ [cytosol] + SCH 488128 [cytosol]. Glucuronate transport in via proton symport SCH 488128, periplasmatic, no gene assigned.
- SCH 57871 Glucuronide [extracellular space] ⇌ SCH 57871 Glucuronide [periplasm]. SCH 57871 Glucuronide diffusion extracellular to periplasm, no gene assigned.
- H+ [periplasm] + SCH 57871 Glucuronide [periplasm] → H+ [cytosol] + SCH 57871 Glucuronide [cytosol]. Glucuronate transport in via proton symport SCH 57871 Glucuronide, periplasmatic, no gene assigned.

Subsystem: Transport, periplasmatic